One subsystem of AGORA 1.03 Brachyspira pilosicoli B2904, a genome-scale metabolic model of Brachyspira pilosicoli B2904: 6 reactions and 5 genes.

1. Acetyl Coenzyme A C-Acetyltransferase, EC 2.3.1.9
   2 Acetyl-CoA ⇌ Acetoacetyl-CoA + CoA  (cytosol)
   Genes: g.24488.CDS.2347 or (g.24488.CDS.2347 or g.24488.CDS.2614)

2. tryptophan synthase (indoleglycerol phosphate), EC 4.2.1.20
   C-(3-Indolyl)-glycerol 3-phosphate + L-serine → Glyceraldehyde 3-phosphate + H2O + L-tryptophan  (cytosol)
   Genes: 1133568.3.peg.1258

3. Tryptophanase (L-tryptophan) irreversible
   H2O + L-tryptophan → Indole + Ammonium + pyruvate  (cytosol)

4. tryptophan synthase (indole), EC 4.2.1.122, 4.2.1.20
   Indole + L-serine → H2O + L-tryptophan  (cytosol)
   Genes: 1133568.3.peg.1258

5. tryptophan transaminase, EC 2.6.1.27
   2-Oxoglutarate + L-tryptophan ⇌ L-glutamate(1-) + Indolepyruvate  (cytosol)
   Genes: 1133568.3.peg.792 and 1133568.3.peg.793

6. tryptophan synthase (indoleglycerol phosphate), EC 4.1.2.8, 4.2.1.20
   C-(3-Indolyl)-glycerol 3-phosphate → Glyceraldehyde 3-phosphate + Indole  (cytosol)
   Genes: 1133568.3.peg.1258

Genes: g.24488.CDS.2347, g.24488.CDS.2614, 1133568.3.peg.1258, 1133568.3.peg.792, 1133568.3.peg.793

Subsystem: Tryptophan metabolism